One subsystem of Recon3D_copy (cdanielmachado/fluxbound), a genome-scale metabolic model of Homo sapiens: 9 reactions and 100 genes (part 62 of 92).
The model file names no subsystems; reactions are grouped by the subsystem or pathway that their identifiers have in BiGG, VMH, KEGG or MetaCyc, so a group may be only a fragment of its pathway.

(continued) ATP5F1D and ATP5F1E and ATP5PB and ATP5MC1 and ATP5ME and ATP5PF and ATP5PO and ATP5MF) or (ATP5PD and ATP5MG and ATP5MGL and DMAC2L and NSF and ATP5F1A and ATP5F1B and ATP5F1C and ATP5F1D and ATP5F1E and ATP5PB and ATP5MC1 and ATP5ME and ATP5PF and ATP5PO and ATP5MF) or (ATP5PD and ATP5MG and ATP5MGL and DMAC2L and NSF and ATP5F1A and ATP5F1B and ATP5F1C and ATP5F1D and ATP5F1E and ATP5PB and ATP5MC1 and ATP5ME and ATP5PF and ATP5PO and ATP5MF) or (ATP5PD and ATP5MG and ATP5MGL and DMAC2L and NSF and ATP5F1A and ATP5F1B and ATP5F1C and ATP5F1D and ATP5F1E and ATP5PB and ATP5MC1 and ATP5ME and ATP5PF and ATP5PO and ATP5MF) or (ATP5PD and ATP5MG and ATP5MGL and DMAC2L and NSF and ATP5F1A and ATP5F1B and ATP5F1C and ATP5F1D and ATP5F1E and ATP5PB and ATP5MC1 and ATP5ME and ATP5PF and ATP5PO and ATP5MF) or (ATP5PD and ATP5MG and ATP5MGL and DMAC2L and NSF and ATP5F1A and ATP5F1B and ATP5F1C and ATP5F1D and ATP5F1E and ATP5PB and ATP5MC1 and ATP5ME and ATP5PF and ATP5PO and ATP5MF) or (ATP5PD and ATP5MG and ATP5MGL and DMAC2L and NSF and ATP5F1A and ATP5F1B and ATP5F1C and ATP5F1D and ATP5F1E and ATP5PB and ATP5MC2 and ATP5ME and ATP5PF and ATP5PO and ATP5MF) or (ATP5PD and ATP5MG and ATP5MGL and DMAC2L and NSF and ATP5F1A and ATP5F1B and ATP5F1C and ATP5F1D and ATP5F1E and ATP5PB and ATP5MC2 and ATP5ME and ATP5PF and ATP5PO and ATP5MF) or (ATP5PD and ATP5MG and ATP5MGL and DMAC2L and NSF and ATP5F1A and ATP5F1B and ATP5F1C and ATP5F1D and ATP5F1E and ATP5PB and ATP5MC2 and ATP5ME and ATP5PF and ATP5PO and ATP5MF) or (ATP5PD and ATP5MG and ATP5MGL and DMAC2L and NSF and ATP5F1A and ATP5F1B and ATP5F1C and ATP5F1D and ATP5F1E and ATP5PB and ATP5MC2 and ATP5ME and ATP5PF and ATP5PO and ATP5MF) or (ATP5PD and ATP5MG and ATP5MGL and DMAC2L and NSF and ATP5F1A and ATP5F1B and ATP5F1C and ATP5F1D and ATP5F1E and ATP5PB and ATP5MC2 and ATP5ME and ATP5PF and ATP5PO and ATP5MF) or (ATP5PD and ATP5MG and ATP5MGL and DMAC2L and NSF and ATP5F1A and ATP5F1B and ATP5F1C and ATP5F1D and ATP5F1E and ATP5PB and ATP5MC2 and ATP5ME and ATP5PF and ATP5PO and ATP5MF) or (ATP5PD and ATP5MG and ATP5MGL and DMAC2L and NSF and ATP5F1A and ATP5F1B and ATP5F1C and ATP5F1D and ATP5F1E and ATP5PB and ATP5MC2 and ATP5ME and ATP5PF and ATP5PO and ATP5MF) or (ATP5PD and ATP5MG and ATP5MGL and DMAC2L and NSF and ATP5F1A and ATP5F1B and ATP5F1C and ATP5F1D and ATP5F1E and ATP5PB and ATP5MC2 and ATP5ME and ATP5PF and ATP5PO and ATP5MF) or (ATP5PD and ATP5MG and ATP5MGL and DMAC2L and NSF and ATP5F1A and ATP5F1B and ATP5F1C and ATP5F1D and ATP5F1E and ATP5PB and ATP5MC2 and ATP5ME and ATP5PF and ATP5PO and ATP5MF) or (ATP5PD and ATP5MG and ATP5MGL and DMAC2L and NSF and ATP5F1A and ATP5F1B and ATP5F1C and ATP5F1D and ATP5F1E and ATP5PB and ATP5MC2 and ATP5ME and ATP5PF and ATP5PO and ATP5MF) or (ATP5PD and ATP5MG and ATP5MGL and DMAC2L and NSF and ATP5F1A and ATP5F1B and ATP5F1C and ATP5F1D and ATP5F1E and ATP5PB and ATP5MC2 and ATP5ME and ATP5PF and ATP5PO and ATP5MF) or (ATP5PD and ATP5MG and ATP5MGL and DMAC2L and NSF and ATP5F1A and ATP5F1B and ATP5F1C and ATP5F1D and ATP5F1E and ATP5PB and ATP5MC2 and ATP5ME and ATP5PF and ATP5PO and ATP5MF) or (ATP5PD and ATP5MG and ATP5MGL and DMAC2L and NSF and ATP5F1A and ATP5F1B and ATP5F1C and ATP5F1D and ATP5F1E and ATP5PB and ATP5MC2 and ATP5ME and ATP5PF and ATP5PO and ATP5MF) or (ATP5PD and ATP5MG and ATP5MGL and DMAC2L and NSF and ATP5F1A and ATP5F1B and ATP5F1C and ATP5F1D and ATP5F1E and ATP5PB and ATP5MC2 and ATP5ME and ATP5PF and ATP5PO and ATP5MF) or (ATP5PD and ATP5MG and ATP5MGL and DMAC2L and NSF and ATP5F1A and ATP5F1B and ATP5F1C and ATP5F1D and ATP5F1E and ATP5PB and ATP5MC2 and ATP5ME and ATP5PF and ATP5PO and ATP5MF) or (ATP5PD and ATP5MG and ATP5MGL and DMAC2L and NSF and ATP5F1A and ATP5F1B and ATP5F1C and ATP5F1D and ATP5F1E and ATP5PB and ATP5MC2 and ATP5ME and ATP5PF and ATP5PO and ATP5MF) or (ATP5PD and ATP5MG and ATP5MGL and DMAC2L and NSF and ATP5F1A and ATP5F1B and ATP5F1C and ATP5F1D and ATP5F1E and ATP5PB and ATP5MC2 and ATP5ME and ATP5PF and ATP5PO and ATP5MF) or (ATP5PD and ATP5MG and ATP5MGL and DMAC2L and NSF and ATP5F1A and ATP5F1B and ATP5F1C and ATP5F1D and ATP5F1E and ATP5PB and ATP5MC2 and ATP5ME and ATP5PF and ATP5PO and ATP5MF) or (ATP5PD and ATP5MG and ATP5MGL and DMAC2L and NSF and ATP5F1A and ATP5F1B and ATP5F1C and ATP5F1D and ATP5F1E and ATP5PB and ATP5MC2 and ATP5ME and ATP5PF and ATP5PO and ATP5MF) or (ATP5PD and ATP5MG and ATP5MGL and DMAC2L and NSF and ATP5F1A and ATP5F1B and ATP5F1C and ATP5F1D and ATP5F1E and ATP5PB and ATP5MC2 and ATP5ME and ATP5PF and ATP5PO and ATP5MF) or (ATP5PD and ATP5MG and ATP5MGL and DMAC2L and NSF and ATP5F1A and ATP5F1B and ATP5F1C and ATP5F1D and ATP5F1E and ATP5PB and ATP5MC2 and ATP5ME and ATP5PF and ATP5PO and ATP5MF) or (ATP5PD and ATP5MG and ATP5MGL and DMAC2L and NSF and ATP5F1A and ATP5F1B and ATP5F1C and ATP5F1D and ATP5F1E and ATP5PB and ATP5MC2 and ATP5ME and ATP5PF and ATP5PO and ATP5MF) or (ATP5PD and ATP5MG and ATP5MGL and DMAC2L and NSF and ATP5F1A and ATP5F1B and ATP5F1C and ATP5F1D and ATP5F1E and ATP5PB and ATP5MC2 and ATP5ME and ATP5PF and ATP5PO and ATP5MF) or (ATP5PD and ATP5MG and ATP5MGL and DMAC2L and NSF and ATP5F1A and ATP5F1B and ATP5F1C and ATP5F1D and ATP5F1E and ATP5PB and ATP5MC2 and ATP5ME and ATP5PF and ATP5PO and ATP5MF) or (ATP5PD and ATP5MG and ATP5MGL and DMAC2L and NSF and ATP5F1A and ATP5F1B and ATP5F1C and ATP5F1D and ATP5F1E and ATP5PB and ATP5MC2 and ATP5ME and ATP5PF and ATP5PO and ATP5MF) or (ATP5PD and ATP5MG and ATP5MGL and DMAC2L and NSF and ATP5F1A and ATP5F1B and ATP5F1C and ATP5F1D and ATP5F1E and ATP5PB and ATP5MC2 and ATP5ME and ATP5PF and ATP5PO and ATP5MF) or (ATP5PD and ATP5MG and ATP5MGL and DMAC2L and NSF and ATP5F1A and ATP5F1B and ATP5F1C and ATP5F1D and ATP5F1E and ATP5PB and ATP5MC2 and ATP5ME and ATP5PF and ATP5PO and ATP5MF) or (ATP5PD and ATP5MG and ATP5MGL and DMAC2L and NSF and ATP5F1A and ATP5F1B and ATP5F1C and ATP5F1D and ATP5F1E and ATP5PB and ATP5MC2 and ATP5ME and ATP5PF and ATP5PO and ATP5MF) or (ATP5PD and ATP5MG and ATP5MGL and DMAC2L and NSF and ATP5F1A and ATP5F1B and ATP5F1C and ATP5F1D and ATP5F1E and ATP5PB and ATP5MC2 and ATP5ME and ATP5PF and ATP5PO and ATP5MF) or (ATP5PD and ATP5MG and ATP5MGL and DMAC2L and NSF and ATP5F1A and ATP5F1B and ATP5F1C and ATP5F1D and ATP5F1E and ATP5PB and ATP5MC2 and ATP5ME and ATP5PF and ATP5PO and ATP5MF) or (ATP5PD and ATP5MG and ATP5MGL and DMAC2L and NSF and ATP5F1A and ATP5F1B and ATP5F1C and ATP5F1D and ATP5F1E and ATP5PB and ATP5MC3 and ATP5ME and ATP5PF and ATP5PO and ATP5MF) or (ATP5PD and ATP5MG and ATP5MGL and DMAC2L and NSF and ATP5F1A and ATP5F1B and ATP5F1C and ATP5F1D and ATP5F1E and ATP5PB and ATP5MC3 and ATP5ME and ATP5PF and ATP5PO and ATP5MF) or (ATP5PD and ATP5MG and ATP5MGL and DMAC2L and NSF and ATP5F1A and ATP5F1B and ATP5F1C and ATP5F1D and ATP5F1E and ATP5PB and ATP5MC3 and ATP5ME and ATP5PF and ATP5PO and ATP5MF) or (ATP5PD and ATP5MG and ATP5MGL and DMAC2L and NSF and ATP5F1A and ATP5F1B and ATP5F1C and ATP5F1D and ATP5F1E and ATP5PB and ATP5MC3 and ATP5ME and ATP5PF and ATP5PO and ATP5MF) or (ATP5PD and ATP5MG and ATP5MGL and DMAC2L and NSF and ATP5F1A and ATP5F1B and ATP5F1C and ATP5F1D and ATP5F1E and ATP5PB and ATP5MC3 and ATP5ME and ATP5PF and ATP5PO and ATP5MF) or (ATP5PD and ATP5MG and ATP5MGL and DMAC2L and NSF and ATP5F1A and ATP5F1B and ATP5F1C and ATP5F1D and ATP5F1E and ATP5PB and ATP5MC3 and ATP5ME and ATP5PF and ATP5PO and ATP5MF) or (ATP5PD and ATP5MG and ATP5MGL and DMAC2L and NSF and ATP5F1A and ATP5F1B and ATP5F1C and ATP5F1D and ATP5F1E and ATP5PB and ATP5MC3 and ATP5ME and ATP5PF and ATP5PO and ATP5MF) or (ATP5PD and ATP5MG and ATP5MGL and DMAC2L and NSF and ATP5F1A and ATP5F1B and ATP5F1C and ATP5F1D and ATP5F1E and ATP5PB and ATP5MC3 and ATP5ME and ATP5PF and ATP5PO and ATP5MF) or (ATP5PD and ATP5MG and ATP5MGL and DMAC2L and NSF and ATP5F1A and ATP5F1B and ATP5F1C and ATP5F1D and ATP5F1E and ATP5PB and ATP5MC3 and ATP5ME and ATP5PF and ATP5PO and ATP5MF) or (ATP5PD and ATP5MG and ATP5MGL and DMAC2L and NSF and ATP5F1A and ATP5F1B and ATP5F1C and ATP5F1D and ATP5F1E and ATP5PB and ATP5MC3 and ATP5ME and ATP5PF and ATP5PO and ATP5MF) or (ATP5PD and ATP5MG and ATP5MGL and DMAC2L and NSF and ATP5F1A and ATP5F1B and ATP5F1C and ATP5F1D and ATP5F1E and ATP5PB and ATP5MC3 and ATP5ME and ATP5PF and ATP5PO and ATP5MF) or (ATP5PD and ATP5MG and ATP5MGL and DMAC2L and NSF and ATP5F1A and ATP5F1B and ATP5F1C and ATP5F1D and ATP5F1E and ATP5PB and ATP5MC3 and ATP5ME and ATP5PF and ATP5PO and ATP5MF) or (ATP5PD and ATP5MG and ATP5MGL and DMAC2L and NSF and ATP5F1A and ATP5F1B and ATP5F1C and ATP5F1D and ATP5F1E and ATP5PB and ATP5MC3 and ATP5ME and ATP5PF and ATP5PO and ATP5MF) or (ATP5PD and ATP5MG and ATP5MGL and DMAC2L and NSF and ATP5F1A and ATP5F1B and ATP5F1C and ATP5F1D and ATP5F1E and ATP5PB and ATP5MC3 and ATP5ME and ATP5PF and ATP5PO and ATP5MF) or (ATP5PD and ATP5MG and ATP5MGL and DMAC2L and NSF and ATP5F1A and ATP5F1B and ATP5F1C and ATP5F1D and ATP5F1E and ATP5PB and ATP5MC3 and ATP5ME and ATP5PF and ATP5PO and ATP5MF) or (ATP5PD and ATP5MG and ATP5MGL and DMAC2L and NSF and ATP5F1A and ATP5F1B and ATP5F1C and ATP5F1D and ATP5F1E and ATP5PB and ATP5MC3 and ATP5ME and ATP5PF and ATP5PO and ATP5MF) or (ATP5PD and ATP5MG and ATP5MGL and DMAC2L and NSF and ATP5F1A and ATP5F1B and ATP5F1C and ATP5F1D and ATP5F1E and ATP5PB and ATP5MC3 and ATP5ME and ATP5PF and ATP5PO and ATP5MF) or (ATP5PD and ATP5MG and ATP5MGL and DMAC2L and NSF and ATP5F1A and ATP5F1B and ATP5F1C and ATP5F1D and ATP5F1E and ATP5PB and ATP5MC3 and ATP5ME and ATP5PF and ATP5PO and ATP5MF) or (ATP5PD and ATP5MG and ATP5MGL and DMAC2L and NSF and ATP5F1A and ATP5F1B and ATP5F1C and ATP5F1D and ATP5F1E and ATP5PB and ATP5MC3 and ATP5ME and ATP5PF and ATP5PO and ATP5MF) or (ATP5PD and ATP5MG and ATP5MGL and DMAC2L and NSF and ATP5F1A and ATP5F1B and ATP5F1C and ATP5F1D and ATP5F1E and ATP5PB and ATP5MC3 and ATP5ME and ATP5PF and ATP5PO and ATP5MF) or (ATP5PD and ATP5MG and ATP5MGL and DMAC2L and NSF and ATP5F1A and ATP5F1B and ATP5F1C and ATP5F1D and ATP5F1E and ATP5PB and ATP5MC3 and ATP5ME and ATP5PF and ATP5PO and ATP5MF) or (ATP5PD and ATP5MG and ATP5MGL and DMAC2L and NSF and ATP5F1A and ATP5F1B and ATP5F1C and ATP5F1D and ATP5F1E and ATP5PB and ATP5MC3 and ATP5ME and ATP5PF and ATP5PO and ATP5MF) or (ATP5PD and ATP5MG and ATP5MGL and DMAC2L and NSF and ATP5F1A and ATP5F1B and ATP5F1C and ATP5F1D and ATP5F1E and ATP5PB and ATP5MC3 and ATP5ME and ATP5PF and ATP5PO and ATP5MF) or (ATP5PD and ATP5MG and ATP5MGL and DMAC2L and NSF and ATP5F1A and ATP5F1B and ATP5F1C and ATP5F1D and ATP5F1E and ATP5PB and ATP5MC3 and ATP5ME and ATP5PF and ATP5PO and ATP5MF) or (ATP5PD and ATP5MG and ATP5MGL and DMAC2L and NSF and ATP5F1A and ATP5F1B and ATP5F1C and ATP5F1D and ATP5F1E and ATP5PB and ATP5MC3 and ATP5ME and ATP5PF and ATP5PO and ATP5MF) or (ATP5PD and ATP5MG and ATP5MGL and DMAC2L and NSF and ATP5F1A and ATP5F1B and ATP5F1C and ATP5F1D and ATP5F1E and ATP5PB and ATP5MC3 and ATP5ME and ATP5PF and ATP5PO and ATP5MF) or (ATP5PD and ATP5MG and ATP5MGL and DMAC2L and NSF and ATP5F1A and ATP5F1B and ATP5F1C and ATP5F1D and ATP5F1E and ATP5PB and ATP5MC3 and ATP5ME and ATP5PF and ATP5PO and ATP5MF) or (ATP5PD and ATP5MG and ATP5MGL and DMAC2L and NSF and ATP5F1A and ATP5F1B and ATP5F1C and ATP5F1D and ATP5F1E and ATP5PB and ATP5MC3 and ATP5ME and ATP5PF and ATP5PO and ATP5MF) or (ATP5PD and ATP5MG and ATP5MGL and DMAC2L and NSF and ATP5F1A and ATP5F1B and ATP5F1C and ATP5F1D and ATP5F1E and ATP5PB and ATP5MC3 and ATP5ME and ATP5PF and ATP5PO and ATP5MF) or (ATP5PD and ATP5MG and ATP5MGL and DMAC2L and NSF and ATP5F1A and ATP5F1B and ATP5F1C and ATP5F1D and ATP5F1E and ATP5PB and ATP5MC3 and ATP5ME and ATP5PF and ATP5PO and ATP5MF) or (ATP5PD and ATP5MG and ATP5MGL and DMAC2L and NSF and ATP5F1A and ATP5F1B and ATP5F1C and ATP5F1D and ATP5F1E and ATP5PB and ATP5MC3 and ATP5ME and ATP5PF and ATP5PO and ATP5MF) or (ATP5PD and ATP5MG and ATP5MGL and DMAC2L and NSF and ATP5F1A and ATP5F1B and ATP5F1C and ATP5F1D and ATP5F1E and ATP5PB and ATP5MC3 and ATP5ME and ATP5PF and ATP5PO and ATP5MF) or (ATP5PD and ATP5MG and ATP5MGL and DMAC2L and NSF and ATP5F1A and ATP5F1B and ATP5F1C and ATP5F1D and ATP5F1E and ATP5PB and ATP5MC3 and ATP5ME and ATP5PF and ATP5PO and ATP5MF) or (ATP5PD and ATP5MG and ATP5MGL and DMAC2L and NSF and ATP5F1A and ATP5F1B and ATP5F1C and ATP5F1D and ATP5F1E and ATP5PB and ATP5MC3 and ATP5ME and ATP5PF and ATP5PO and ATP5MF) or (ATP5PD and ATP5MG and ATP5MGL and DMAC2L and NSF and ATP5F1A and ATP5F1B and ATP5F1C and ATP5F1D and ATP5F1E and ATP5PB and ATP5MC3 and ATP5ME and ATP5PF and ATP5PO and ATP5MF) or (ATP5PD and ATP5MG and ATP5MGL and DMAC2L and NSF and ATP5F1A and ATP5F1B and ATP5F1C and ATP5F1D and ATP5F1E and ATP5PB and ATP5MC3 and ATP5ME and ATP5PF and ATP5PO and ATP5MF) or (ATP5PD and ATP5MG and ATP5MGL and DMAC2L and NSF and ATP5F1A and ATP5F1B and ATP5F1C and ATP5F1D and ATP5F1E and ATP5PB and ATP5MC3 and ATP5ME and ATP5PF and ATP5PO and ATP5MF) or (ATP5PD and ATP5MG and ATP5MGL and DMAC2L and NSF and ATP5F1A and ATP5F1B and ATP5F1C and ATP5F1D and ATP5F1E and ATP5PB and ATP5MC3 and ATP5ME and ATP5PF and ATP5PO and ATP5MF) or (ATP5PD and ATP5MG and ATP5MGL and DMAC2L and NSF and ATP5F1A and ATP5F1B and ATP5F1C and ATP5F1D and ATP5F1E and ATP5PB and ATP5MC3 and ATP5ME and ATP5PF and ATP5PO and ATP5MF) or (ATP5PD and ATP5MG and ATP5MGL and DMAC2L and NSF and ATP5F1A and ATP5F1B and ATP5F1C and ATP5F1D and ATP5F1E and ATP5PB and ATP5MC3 and ATP5ME and ATP5PF and ATP5PO and ATP5MF) or (ATP5PD and ATP5MG and ATP5MGL and DMAC2L and NSF and ATP5F1A and ATP5F1B and ATP5F1C and ATP5F1D and ATP5F1E and ATP5PB and ATP5MC3 and ATP5ME and ATP5PF and ATP5PO and ATP5MF) or (ATP5PD and ATP5MG and ATP5MGL and DMAC2L and NSF and ATP5F1A and ATP5F1B and ATP5F1C and ATP5F1D and ATP5F1E and ATP5PB and ATP5MC3 and ATP5ME and ATP5PF and ATP5PO and ATP5MF) or (ATP5PD and ATP5MG and ATP5MGL and DMAC2L and NSF and ATP5F1A and ATP5F1B and ATP5F1C and ATP5F1D and ATP5F1E and ATP5PB and ATP5MC3 and ATP5ME and ATP5PF and ATP5PO and ATP5MF) or (ATP5PD and ATP5MG and ATP5MGL and DMAC2L and NSF and ATP5F1A and ATP5F1B and ATP5F1C and ATP5F1D and ATP5F1E and ATP5PB and ATP5MC3 and ATP5ME and ATP5PF and ATP5PO and ATP5MF) or (ATP5PD and ATP5MG and ATP5MGL and DMAC2L and NSF and ATP5F1A and ATP5F1B and ATP5F1C and ATP5F1D and ATP5F1E and ATP5PB and ATP5MC3 and ATP5ME and ATP5PF and ATP5PO and ATP5MF) or (ATP5PD and ATP5MG and ATP5MGL and DMAC2L and NSF and ATP5F1A and ATP5F1B and ATP5F1C and ATP5F1D and ATP5F1E and ATP5PB and ATP5MC1 and ATP5ME and ATP5PF and ATP5PO and ATP5MF) or (ATP5PD and ATP5MG and ATP5MGL and DMAC2L and NSF and ATP5F1A and ATP5F1B and ATP5F1C and ATP5F1D and ATP5F1E and ATP5PB and ATP5MC1 and ATP5ME and ATP5PF and ATP5PO and ATP5MF) or (ATP5PD and ATP5MG and ATP5MGL and DMAC2L and NSF and ATP5F1A and ATP5F1B and ATP5F1C and ATP5F1D and ATP5F1E and ATP5PB and ATP5MC1 and ATP5ME and ATP5PF and ATP5PO and ATP5MF) or (ATP5PD and ATP5MG and ATP5MGL and DMAC2L and NSF and ATP5F1A and ATP5F1B and ATP5F1C and ATP5F1D and ATP5F1E and ATP5PB and ATP5MC1 and ATP5ME and ATP5PF and ATP5PO and ATP5MF) or (ATP5PD and ATP5MG and ATP5MGL and DMAC2L and NSF and ATP5F1A and ATP5F1B and ATP5F1C and ATP5F1D and ATP5F1E and ATP5PB and ATP5MC1 and ATP5ME and ATP5PF and ATP5PO and ATP5MF) or (ATP5PD and ATP5MG and ATP5MGL and DMAC2L and NSF and ATP5F1A and ATP5F1B and ATP5F1C and ATP5F1D and ATP5F1E and ATP5PB and ATP5MC1 and ATP5ME and ATP5PF and ATP5PO and ATP5MF) or (ATP5PD and ATP5MG and ATP5MGL and DMAC2L and NSF and ATP5F1A and ATP5F1B and ATP5F1C and ATP5F1D and ATP5F1E and ATP5PB and ATP5MC1 and ATP5ME and ATP5PF and ATP5PO and ATP5MF) or (ATP5PD and ATP5MG and ATP5MGL and DMAC2L and NSF and ATP5F1A and ATP5F1B and ATP5F1C and ATP5F1D and ATP5F1E and ATP5PB and ATP5MC1 and ATP5ME and ATP5PF and ATP5PO and ATP5MF) or (ATP5PD and ATP5MG and ATP5MGL and DMAC2L and NSF and ATP5F1A and ATP5F1B and ATP5F1C and ATP5F1D and ATP5F1E and ATP5PB and ATP5MC1 and ATP5ME and ATP5PF and ATP5PO and ATP5MF) or (ATP5PD and ATP5MG and ATP5MGL and DMAC2L and NSF and ATP5F1A and ATP5F1B and ATP5F1C and ATP5F1D and ATP5F1E and ATP5PB and ATP5MC1 and ATP5ME and ATP5PF and ATP5PO and ATP5MF) or (ATP5PD and ATP5MG and ATP5MGL and DMAC2L and NSF and ATP5F1A and ATP5F1B and ATP5F1C and ATP5F1D and ATP5F1E and ATP5PB and ATP5MC1 and ATP5ME and ATP5PF and ATP5PO and ATP5MF) or (ATP5PD and ATP5MG and ATP5MGL and DMAC2L and NSF and ATP5F1A and ATP5F1B and ATP5F1C and ATP5F1D and ATP5F1E and ATP5PB and ATP5MC1 and ATP5ME and ATP5PF and ATP5PO and ATP5MF) or (ATP5PD and ATP5MG and ATP5MGL and DMAC2L and NSF and ATP5F1A and ATP5F1B and ATP5F1C and ATP5F1D and ATP5F1E and ATP5PB and ATP5MC1 and ATP5ME and ATP5PF and ATP5PO and ATP5MF) or (ATP5PD and ATP5MG and ATP5MGL and DMAC2L and NSF and ATP5F1A and ATP5F1B and ATP5F1C and ATP5F1D and ATP5F1E and ATP5PB and ATP5MC1 and ATP5ME and ATP5PF and ATP5PO and ATP5MF) or (ATP5PD and ATP5MG and ATP5MGL and DMAC2L and NSF and ATP5F1A and ATP5F1B and ATP5F1C and ATP5F1D and ATP5F1E and ATP5PB and ATP5MC1 and ATP5ME and ATP5PF and ATP5PO and ATP5MF) or (ATP5PD and ATP5MG and ATP5MGL and DMAC2L and NSF and ATP5F1A and ATP5F1B and ATP5F1C and ATP5F1D and ATP5F1E and ATP5PB and ATP5MC1 and ATP5ME and ATP5PF and ATP5PO and ATP5MF) or (ATP5PD and ATP5MG and ATP5MGL and DMAC2L and NSF and ATP5F1A and ATP5F1B and ATP5F1C and ATP5F1D and ATP5F1E and ATP5PB and ATP5MC1 and ATP5ME and ATP5PF and ATP5PO and ATP5MF) or (ATP5PD and ATP5MG and ATP5MGL and DMAC2L and NSF and ATP5F1A and ATP5F1B and ATP5F1C and ATP5F1D and ATP5F1E and ATP5PB and ATP5MC1 and ATP5ME and ATP5PF and ATP5PO and ATP5MF) or (ATP5PD and ATP5MG and ATP5MGL and DMAC2L and NSF and ATP5F1A and ATP5F1B and ATP5F1C and ATP5F1D and ATP5F1E and ATP5PB and ATP5MC1 and ATP5ME and ATP5PF and ATP5PO and ATP5MF) or (ATP5PD and ATP5MG and ATP5MGL and DMAC2L and NSF and ATP5F1A and ATP5F1B and ATP5F1C and ATP5F1D and ATP5F1E and ATP5PB and ATP5MC1 and ATP5ME and ATP5PF and ATP5PO and ATP5MF) or (ATP5PD and ATP5MG and ATP5MGL and DMAC2L and NSF and ATP5F1A and ATP5F1B and ATP5F1C and ATP5F1D and ATP5F1E and ATP5PB and ATP5MC1 and ATP5ME and ATP5PF and ATP5PO and ATP5MF) or (ATP5PD and ATP5MG and ATP5MGL and DMAC2L and NSF and ATP5F1A and ATP5F1B and ATP5F1C and ATP5F1D and ATP5F1E and ATP5PB and ATP5MC1 and ATP5ME and ATP5PF and ATP5PO and ATP5MF) or (ATP5PD and ATP5MG and ATP5MGL and DMAC2L and NSF and ATP5F1A and ATP5F1B and ATP5F1C and ATP5F1D and ATP5F1E and ATP5PB and ATP5MC1 and ATP5ME and ATP5PF and ATP5PO and ATP5MF) or (ATP5PD and ATP5MG and ATP5MGL and DMAC2L and NSF and ATP5F1A and ATP5F1B and ATP5F1C and ATP5F1D and ATP5F1E and ATP5PB and ATP5MC1 and ATP5ME and ATP5PF and ATP5PO and ATP5MF) or (ATP5PD and ATP5MG and ATP5MGL and DMAC2L and NSF and ATP5F1A and ATP5F1B and ATP5F1C and ATP5F1D and ATP5F1E and ATP5PB and ATP5MC1 and ATP5ME and ATP5PF and ATP5PO and ATP5MF) or (ATP5PD and ATP5MG and ATP5MGL and DMAC2L and NSF and ATP5F1A and ATP5F1B and ATP5F1C and ATP5F1D and ATP5F1E and ATP5PB and ATP5MC1 and ATP5ME and ATP5PF and ATP5PO and ATP5MF) or (ATP5PD and ATP5MG and ATP5MGL and DMAC2L and NSF and ATP5F1A and ATP5F1B and ATP5F1C and ATP5F1D and ATP5F1E and ATP5PB and ATP5MC1 and ATP5ME and ATP5PF and ATP5PO and ATP5MF) or (ATP5PD and ATP5MG and ATP5MGL and DMAC2L and NSF and ATP5F1A and ATP5F1B and ATP5F1C and ATP5F1D and ATP5F1E and ATP5PB and ATP5MC1 and ATP5ME and ATP5PF and ATP5PO and ATP5MF) or (ATP5PD and ATP5MG and ATP5MGL and DMAC2L and NSF and ATP5F1A and ATP5F1B and ATP5F1C and ATP5F1D and ATP5F1E and ATP5PB and ATP5MC1 and ATP5ME and ATP5PF and ATP5PO and ATP5MF) or (ATP5PD and ATP5MG and ATP5MGL and DMAC2L and NSF and ATP5F1A and ATP5F1B and ATP5F1C and ATP5F1D and ATP5F1E and ATP5PB and ATP5MC1 and ATP5ME and ATP5PF and ATP5PO and ATP5MF) or (ATP5PD and ATP5MG and ATP5MGL and DMAC2L and NSF and ATP5F1A and ATP5F1B and ATP5F1C and ATP5F1D and ATP5F1E and ATP5PB and ATP5MC2 and ATP5ME and ATP5PF and ATP5PO and ATP5MF) or (ATP5PD and ATP5MG and ATP5MGL and DMAC2L and NSF and ATP5F1A and ATP5F1B and ATP5F1C and ATP5F1D and ATP5F1E and ATP5PB and ATP5MC2 and ATP5ME and ATP5PF and ATP5PO and ATP5MF) or (ATP5PD and ATP5MG and ATP5MGL and DMAC2L and NSF and ATP5F1A and ATP5F1B and ATP5F1C and ATP5F1D and ATP5F1E and ATP5PB and ATP5MC2 and ATP5ME and ATP5PF and ATP5PO and ATP5MF) or (ATP5PD and ATP5MG and ATP5MGL and DMAC2L and NSF and ATP5F1A and ATP5F1B and ATP5F1C and ATP5F1D and ATP5F1E and ATP5PB and ATP5MC2 and ATP5ME and ATP5PF and ATP5PO and ATP5MF) or (ATP5PD and ATP5MG and ATP5MGL and DMAC2L and NSF and ATP5F1A and ATP5F1B and ATP5F1C and ATP5F1D and ATP5F1E and ATP5PB and ATP5MC2 and ATP5ME and ATP5PF and ATP5PO and ATP5MF) or (ATP5PD and ATP5MG and ATP5MGL and DMAC2L and NSF and ATP5F1A and ATP5F1B and ATP5F1C and ATP5F1D and ATP5F1E and ATP5PB and ATP5MC2 and ATP5ME and ATP5PF and ATP5PO and ATP5MF) or (ATP5PD and ATP5MG and ATP5MGL and DMAC2L and NSF and ATP5F1A and ATP5F1B and ATP5F1C and ATP5F1D and ATP5F1E and ATP5PB and ATP5MC2 and ATP5ME and ATP5PF and ATP5PO and ATP5MF) or (ATP5PD and ATP5MG and ATP5MGL and DMAC2L and NSF and ATP5F1A and ATP5F1B and ATP5F1C and ATP5F1D and ATP5F1E and ATP5PB and ATP5MC2 and ATP5ME and ATP5PF and ATP5PO and ATP5MF) or (ATP5PD and ATP5MG and ATP5MGL and DMAC2L and NSF and ATP5F1A and ATP5F1B and ATP5F1C and ATP5F1D and ATP5F1E and ATP5PB and ATP5MC2 and ATP5ME and ATP5PF and ATP5PO and ATP5MF) or (ATP5PD and ATP5MG and ATP5MGL and DMAC2L and NSF and ATP5F1A and ATP5F1B and ATP5F1C and ATP5F1D and ATP5F1E and ATP5PB and ATP5MC2 and ATP5ME and ATP5PF and ATP5PO and ATP5MF) or (ATP5PD and ATP5MG and ATP5MGL and DMAC2L and NSF and ATP5F1A and ATP5F1B and ATP5F1C and ATP5F1D and ATP5F1E and ATP5PB and ATP5MC2 and ATP5ME and ATP5PF and ATP5PO and ATP5MF) or (ATP5PD and ATP5MG and ATP5MGL and DMAC2L and NSF and ATP5F1A and ATP5F1B and ATP5F1C and ATP5F1D and ATP5F1E and ATP5PB and ATP5MC2 and ATP5ME and ATP5PF and ATP5PO and ATP5MF) or (ATP5PD and ATP5MG and ATP5MGL and DMAC2L and NSF and ATP5F1A and ATP5F1B and ATP5F1C and ATP5F1D and ATP5F1E and ATP5PB and ATP5MC2 and ATP5ME and ATP5PF and ATP5PO and ATP5MF) or (ATP5PD and ATP5MG and ATP5MGL and DMAC2L and NSF and ATP5F1A and ATP5F1B and ATP5F1C and ATP5F1D and ATP5F1E and ATP5PB and ATP5MC2 and ATP5ME and ATP5PF and ATP5PO and ATP5MF) or (ATP5PD and ATP5MG and ATP5MGL and DMAC2L and NSF and ATP5F1A and ATP5F1B and ATP5F1C and ATP5F1D and ATP5F1E and ATP5PB and ATP5MC2 and ATP5ME and ATP5PF and ATP5PO and ATP5MF) or (ATP5PD and ATP5MG and ATP5MGL and DMAC2L and NSF and ATP5F1A and ATP5F1B and ATP5F1C and ATP5F1D and ATP5F1E and ATP5PB and ATP5MC2 and ATP5ME and ATP5PF and ATP5PO and ATP5MF) or (ATP5PD and ATP5MG and ATP5MGL and DMAC2L and NSF and ATP5F1A and ATP5F1B and ATP5F1C and ATP5F1D and ATP5F1E and ATP5PB and ATP5MC2 and ATP5ME and ATP5PF and ATP5PO and ATP5MF) or (ATP5PD and ATP5MG and ATP5MGL and DMAC2L and NSF and ATP5F1A and ATP5F1B and ATP5F1C and ATP5F1D and ATP5F1E and ATP5PB and ATP5MC2 and ATP5ME and ATP5PF and ATP5PO and ATP5MF) or (ATP5PD and ATP5MG and ATP5MGL and DMAC2L and NSF and ATP5F1A and ATP5F1B and ATP5F1C and ATP5F1D and ATP5F1E and ATP5PB and ATP5MC2 and ATP5ME and ATP5PF and ATP5PO and ATP5MF) or (ATP5PD and ATP5MG and ATP5MGL and DMAC2L and NSF and ATP5F1A and ATP5F1B and ATP5F1C and ATP5F1D and ATP5F1E and ATP5PB and ATP5MC2 and ATP5ME and ATP5PF and ATP5PO and ATP5MF) or (ATP5PD and ATP5MG and ATP5MGL and DMAC2L and NSF and ATP5F1A and ATP5F1B and ATP5F1C and ATP5F1D and ATP5F1E and ATP5PB and ATP5MC2 and ATP5ME and ATP5PF and ATP5PO and ATP5MF) or (ATP5PD and ATP5MG and ATP5MGL and DMAC2L and NSF and ATP5F1A and ATP5F1B and ATP5F1C and ATP5F1D and ATP5F1E and ATP5PB and ATP5MC2 and ATP5ME and ATP5PF and ATP5PO and ATP5MF) or (ATP5PD and ATP5MG and ATP5MGL and DMAC2L and NSF and ATP5F1A and ATP5F1B and ATP5F1C and ATP5F1D and ATP5F1E and ATP5PB and ATP5MC2 and ATP5ME and ATP5PF and ATP5PO and ATP5MF) or (ATP5PD and ATP5MG and ATP5MGL and DMAC2L and NSF and ATP5F1A and ATP5F1B and ATP5F1C and ATP5F1D and ATP5F1E and ATP5PB and ATP5MC2 and ATP5ME and ATP5PF and ATP5PO and ATP5MF) or (ATP5PD and ATP5MG and ATP5MGL and DMAC2L and NSF and ATP5F1A and ATP5F1B and ATP5F1C and ATP5F1D and ATP5F1E and ATP5PB and ATP5MC2 and ATP5ME and ATP5PF and ATP5PO and ATP5MF) or (ATP5PD and ATP5MG and ATP5MGL and DMAC2L and NSF and ATP5F1A and ATP5F1B and ATP5F1C and ATP5F1D and ATP5F1E and ATP5PB and ATP5MC2 and ATP5ME and ATP5PF and ATP5PO and ATP5MF) or (ATP5PD and ATP5MG and ATP5MGL and DMAC2L and NSF and ATP5F1A and ATP5F1B and ATP5F1C and ATP5F1D and ATP5F1E and ATP5PB and ATP5MC2 and ATP5ME and ATP5PF and ATP5PO and ATP5MF) or (ATP5PD and ATP5MG and ATP5MGL and DMAC2L and NSF and ATP5F1A and ATP5F1B and ATP5F1C and ATP5F1D and ATP5F1E and ATP5PB and ATP5MC2 and ATP5ME and ATP5PF and ATP5PO and ATP5MF) or (ATP5PD and ATP5MG and ATP5MGL and DMAC2L and NSF and ATP5F1A and ATP5F1B and ATP5F1C and ATP5F1D and ATP5F1E and ATP5PB and ATP5MC2 and ATP5ME and ATP5PF and ATP5PO and ATP5MF) or (ATP5PD and ATP5MG and ATP5MGL and DMAC2L and NSF and ATP5F1A and ATP5F1B and ATP5F1C and ATP5F1D and ATP5F1E and ATP5PB and ATP5MC2 and ATP5ME and ATP5PF and ATP5PO and ATP5MF) or (ATP5PD and ATP5MG and ATP5MGL and DMAC2L and NSF and ATP5F1A and ATP5F1B and ATP5F1C and ATP5F1D and ATP5F1E and ATP5PB and ATP5MC3 and ATP5ME and ATP5PF and ATP5PO and ATP5MF) or (ATP5PD and ATP5MG and ATP5MGL and DMAC2L and NSF and ATP5F1A and ATP5F1B and ATP5F1C and ATP5F1D and ATP5F1E and ATP5PB and ATP5MC3 and ATP5ME and ATP5PF and ATP5PO and ATP5MF) or (ATP5PD and ATP5MG and ATP5MGL and DMAC2L and NSF and ATP5F1A and ATP5F1B and ATP5F1C and ATP5F1D and ATP5F1E and ATP5PB and ATP5MC3 and ATP5ME and ATP5PF and ATP5PO and ATP5MF) or (ATP5PD and ATP5MG and ATP5MGL and DMAC2L and NSF and ATP5F1A and ATP5F1B and ATP5F1C and ATP5F1D and ATP5F1E and ATP5PB and ATP5MC3 and ATP5ME and ATP5PF and ATP5PO and ATP5MF) or (ATP5PD and ATP5MG and ATP5MGL and DMAC2L and NSF and ATP5F1A and ATP5F1B and ATP5F1C and ATP5F1D and ATP5F1E and ATP5PB and ATP5MC3 and ATP5ME and ATP5PF and ATP5PO and ATP5MF) or (ATP5PD and ATP5MG and ATP5MGL and DMAC2L and NSF and ATP5F1A and ATP5F1B and ATP5F1C and ATP5F1D and ATP5F1E and ATP5PB and ATP5MC3 and ATP5ME and ATP5PF and ATP5PO and ATP5MF) or (ATP5PD and ATP5MG and ATP5MGL and DMAC2L and NSF and ATP5F1A and ATP5F1B and ATP5F1C and ATP5F1D and ATP5F1E and ATP5PB and ATP5MC3 and ATP5ME and ATP5PF and ATP5PO and ATP5MF) or (ATP5PD and ATP5MG and ATP5MGL and DMAC2L and NSF and ATP5F1A and ATP5F1B and ATP5F1C and ATP5F1D and ATP5F1E and ATP5PB and ATP5MC3 and ATP5ME and ATP5PF and ATP5PO and ATP5MF) or (ATP5PD and ATP5MG and ATP5MGL and DMAC2L and NSF and ATP5F1A and ATP5F1B and ATP5F1C and ATP5F1D and ATP5F1E and ATP5PB and ATP5MC3 and ATP5ME and ATP5PF and ATP5PO and ATP5MF) or (ATP5PD and ATP5MG and ATP5MGL and DMAC2L and NSF and ATP5F1A and ATP5F1B and ATP5F1C and ATP5F1D and ATP5F1E and ATP5PB and ATP5MC3 and ATP5ME and ATP5PF and ATP5PO and ATP5MF) or (ATP5PD and ATP5MG and ATP5MGL and DMAC2L and NSF and ATP5F1A and ATP5F1B and ATP5F1C and ATP5F1D and ATP5F1E and ATP5PB and ATP5MC3 and ATP5ME and ATP5PF and ATP5PO and ATP5MF) or (ATP5PD and ATP5MG and ATP5MGL and DMAC2L and NSF and ATP5F1A and ATP5F1B and ATP5F1C and ATP5F1D and ATP5F1E and ATP5PB and ATP5MC3 and ATP5ME and ATP5PF and ATP5PO and ATP5MF) or (ATP5PD and ATP5MG and ATP5MGL and DMAC2L and NSF and ATP5F1A and ATP5F1B and ATP5F1C and ATP5F1D and ATP5F1E and ATP5PB and ATP5MC3 and ATP5ME and ATP5PF and ATP5PO and ATP5MF) or (ATP5PD and ATP5MG and ATP5MGL and DMAC2L and NSF and ATP5F1A and ATP5F1B and ATP5F1C and ATP5F1D and ATP5F1E and ATP5PB and ATP5MC3 and ATP5ME and ATP5PF and ATP5PO and ATP5MF) or (ATP5PD and ATP5MG and ATP5MGL and DMAC2L and NSF and ATP5F1A and ATP5F1B and ATP5F1C and ATP5F1D and ATP5F1E and ATP5PB and ATP5MC3 and ATP5ME and ATP5PF and ATP5PO and ATP5MF) or (ATP5PD and ATP5MG and ATP5MGL and DMAC2L and NSF and ATP5F1A and ATP5F1B and ATP5F1C and ATP5F1D and ATP5F1E and ATP5PB and ATP5MC3 and ATP5ME and ATP5PF and ATP5PO and ATP5MF) or (ATP5PD and ATP5MG and ATP5MGL and DMAC2L and NSF and ATP5F1A and ATP5F1B and ATP5F1C and ATP5F1D and ATP5F1E and ATP5PB and ATP5MC3 and ATP5ME and ATP5PF and ATP5PO and ATP5MF) or (ATP5PD and ATP5MG and ATP5MGL and DMAC2L and NSF and ATP5F1A and ATP5F1B and ATP5F1C and ATP5F1D and ATP5F1E and ATP5PB and ATP5MC3 and ATP5ME and ATP5PF and ATP5PO and ATP5MF) or (ATP5PD and ATP5MG and ATP5MGL and DMAC2L and NSF and ATP5F1A and ATP5F1B and ATP5F1C and ATP5F1D and ATP5F1E and ATP5PB and ATP5MC3 and ATP5ME and ATP5PF and ATP5PO and ATP5MF) or (ATP5PD and ATP5MG and ATP5MGL and DMAC2L and NSF and ATP5F1A and ATP5F1B and ATP5F1C and ATP5F1D and ATP5F1E and ATP5PB and ATP5MC3 and ATP5ME and ATP5PF and ATP5PO and ATP5MF) or (ATP5PD and ATP5MG and ATP5MGL and DMAC2L and NSF and ATP5F1A and ATP5F1B and ATP5F1C and ATP5F1D and ATP5F1E and ATP5PB and ATP5MC3 and ATP5ME and ATP5PF and ATP5PO and ATP5MF) or (ATP5PD and ATP5MG and ATP5MGL and DMAC2L and NSF and ATP5F1A and ATP5F1B and ATP5F1C and ATP5F1D and ATP5F1E and ATP5PB and ATP5MC3 and ATP5ME and ATP5PF and ATP5PO and ATP5MF) or (ATP5PD and ATP5MG and ATP5MGL and DMAC2L and NSF and ATP5F1A and ATP5F1B and ATP5F1C and ATP5F1D and ATP5F1E and ATP5PB and ATP5MC3 and ATP5ME and ATP5PF and ATP5PO and ATP5MF) or (ATP5PD and ATP5MG and ATP5MGL and DMAC2L and NSF and ATP5F1A and ATP5F1B and ATP5F1C and ATP5F1D and ATP5F1E and ATP5PB and ATP5MC3 and ATP5ME and ATP5PF and ATP5PO and ATP5MF) or (ATP5PD and ATP5MG and ATP5MGL and DMAC2L and NSF and ATP5F1A and ATP5F1B and ATP5F1C and ATP5F1D and ATP5F1E and ATP5PB and ATP5MC3 and ATP5ME and ATP5PF and ATP5PO and ATP5MF) or (ATP5PD and ATP5MG and ATP5MGL

Subsystem: Oxidative Phosphorylation